Naphthalene degradation in Staphylococcus aureus subsp aureus A017934 97
Subsystem of AGORA2 Staphylococcus aureus subsp aureus A017934 97, a genome-scale metabolic model of Staphylococcus aureus subsp aureus A017934 97, version 2.01. It holds 3 reactions and 1 gene.

- 4-Hydroxymethylsalicylate + 2 H+ + NADH + O2 → 4-Hydroxymethylcatechol + CO2 + H2O + NAD+ in the cytosol. salicylate,NADH:oxygen oxidoreductase (EC 1.14.13.1), encoded by SHAG_RS14645. MetaNetX MNXR74932.
- 2 H+ + m-Cresotic acid + NADH + O2 → 4-Methylcatechol + CO2 + H2O + NAD+ in the cytosol. salicylate,NADH:oxygen oxidoreductase (EC 1.14.13.1), encoded by SHAG_RS14645. MetaNetX MNXR60327.
- 3-Methylsalicylate + 2 H+ + NADH + O2 → 3-Methylcatechol + CO2 + H2O + NAD+ in the cytosol. salicylate,NADH:oxygen oxidoreductase (EC 1.14.13.1), encoded by SHAG_RS14645. MetaNetX MNXR60320.